De Novo Triacylglycerol Biosynthesis TG(10:0/13:0/i-24:0) (SMP0108591, PW109633)

Organism: Bos taurus
Category: Metabolic

Summary:
A triglyceride (TG, triacylglycerol, TAG, or triacylglyceride) is an ester derived from glycerol and three fatty acids. Triglycerides are the main constituents of body fat in humans and other animals, as well as vegetable fat. They are also present in the blood to enable the bidirectional transference of adipose fat and blood glucose from the liver, and are a major component of human skin oils (Wikipedia). De novo biosynthesis of triglycerides is also known as the phosphatidic acid pathway, and it is mainly associated with the liver and adipose tissue. All membrane-localized enzymes are coloured dark green in the image. First, dihydroxyacetone phosphate (or glycerone phosphate) from glycolysis is used by the cytosolic enzyme glycerol-3-phosphate dehydrogenase [NAD(+)] to synthesize sn-glycerol 3-phosphate. Second, the mitochondrial outer membrane enzyme glycerol-3-phosphate acyltransferase esterifies an acyl-group to the sn-1 position of sn-glycerol 3-phosphate to form 1-acyl-sn-glycerol 3-phosphate (lysophosphatidic acid or LPA). The next three steps are localized to the endoplasmic reticulum membrane. The enzyme 1-acyl-sn-glycerol-3-phosphate acyltransferase converts LPA into phosphatidic acid (1,2-diacyl-sn-glycerol 3-phosphate) by esterifying an acyl-group to the sn-2 position of the glycerol backbone. Next, magnesium-dependent phosphatidate phosphatase catalyzes the conversion of phosphatidic acid into diacylglycerol. Last, the enzyme diacylglycerol O-acyltransferase synthesizes triacylglycerol from diacylglycerol and a fatty acyl-CoA.

Reactions:
1. NADH + Dihydroxyacetone phosphate + Hydrogen Ion => NAD + Glycerol 3-phosphate; catalyst: Glycerol-3-phosphate dehydrogenase [NAD(+)], cytoplasmic (GPD1)
2. Decanoyl-CoA + Glycerol 3-phosphate => Coenzyme A + LPA(10:0/0:0); catalyst: Dihydroxyacetone phosphate acyltransferase (GNPAT)
3. Transport: LPA(10:0/0:0) [Mitochondrial Outer Membrane] => LPA(10:0/0:0) [Endoplasmic Reticulum Membrane]
4. Tridecanoyl-CoA + LPA(10:0/0:0) => Coenzyme A + PA(10:0/13:0); catalyst: 1-acyl-sn-glycerol-3-phosphate acyltransferase alpha (AGPAT1)
5. Water + PA(10:0/13:0) => DG(10:0/13:0/0:0) + Phosphate; catalyst: Lipin 1 (LPIN1)
6. Isotetracosanoyl-CoA + DG(10:0/13:0/0:0) => Coenzyme A + TG(10:0/13:0/i-24:0); catalyst: Diacylglycerol O-acyltransferase 1 (DGAT1)

Linked pathways:
Glycolysis via Dihydroxyacetone phosphate

Proteins:
Glycerol-3-phosphate dehydrogenase [NAD(+)], cytoplasmic (GPD1, Q5EA88); Dihydroxyacetone phosphate acyltransferase (GNPAT, A4IF87); Lipin 1 (LPIN1, E1BPE8); Diacylglycerol O-acyltransferase 1 (DGAT1, Q8MK44); 1-acyl-sn-glycerol-3-phosphate acyltransferase alpha (AGPAT1, Q95JH2)

Metabolites:
Coenzyme A; DG(10:0/13:0/0:0); Decanoyl-CoA; Dihydroxyacetone phosphate; Glycerol 3-phosphate; Hydrogen Ion; Isotetracosanoyl-CoA; LPA(10:0/0:0); NAD; NADH; PA(10:0/13:0); Phosphate; TG(10:0/13:0/i-24:0); Tridecanoyl-CoA; Water